A KEGG organism pathway
Organism: Acidovorax radicis (Prokaryotes > Bacteria > Betaproteobacteria > Acidovorax) (part 3 of 8)
Projected from a reference pathway through KEGG orthologs, so not all of it need apply to this organism.

## Reaction sequence 24
3. UTP <=> CTP. ATP + UTP + Ammonia <=> ADP + Orthophosphate + CTP (R00571, EC 6.3.4.2). Catalysed by CTP synthase: KI609_07940. Alternatively: ATP + UTP + L-Glutamine + H2O <=> ADP + Orthophosphate + CTP + L-Glutamate (R00573, EC 6.3.4.2). Catalysed by CTP synthase: KI609_07940.
4. CTP <=> CDP. ATP + CDP <=> ADP + CTP (R00570, EC 2.7.4.6). Catalysed by nucleoside-diphosphate kinase: ndk.

## Reaction sequence 25
1. L-Histidine <=> Urocanate. L-Histidine <=> Urocanate + Ammonia (R01168, EC 4.3.1.3). Catalysed by histidine ammonia-lyase: hutH (KI609_10860).
2. Urocanate <=> 4-Imidazolone-5-propanoate. 4-Imidazolone-5-propanoate <=> Urocanate + H2O (R02914, EC 4.2.1.49). Catalysed by urocanate hydratase: KI609_10865.
3. 4-Imidazolone-5-propanoate <=> N-Formimino-L-glutamate. 4-Imidazolone-5-propanoate + H2O <=> N-Formimino-L-glutamate (R02288, EC 3.5.2.7). Catalysed by imidazolonepropionase: hutI (KI609_10900).
4. N-Formimino-L-glutamate <=> N-Formyl-L-glutamate. N-Formimino-L-glutamate + H2O <=> N-Formyl-L-glutamate + Ammonia (R02286, EC 3.5.3.13). Catalysed by formimidoylglutamate deiminase: KI609_10905.
5. N-Formyl-L-glutamate <=> L-Glutamate. N-Formyl-L-glutamate + H2O <=> Formate + L-Glutamate (R00525, EC 3.5.1.68). Catalysed by N-formylglutamate deformylase: hutG (KI609_10910).

## Reaction sequence 26
1. D-Fructose 6-phosphate + D-Glyceraldehyde 3-phosphate <=> D-Erythrose 4-phosphate + D-Xylulose 5-phosphate (R01067, EC 2.2.1.1). Catalysed by transketolase: tkt (KI609_21385).
2. D-Erythrose 4-phosphate + D-Fructose 6-phosphate <=> Sedoheptulose 7-phosphate + D-Glyceraldehyde 3-phosphate. Sedoheptulose 7-phosphate + D-Glyceraldehyde 3-phosphate <=> D-Erythrose 4-phosphate + D-Fructose 6-phosphate (R08575, EC 2.2.1.2). Catalysed by transaldolase: tal (KI609_04110).
3. Sedoheptulose 7-phosphate + D-Glyceraldehyde 3-phosphate <=> D-Ribose 5-phosphate + D-Xylulose 5-phosphate (R01641, EC 2.2.1.1). Catalysed by transketolase: tkt.
4. D-Xylulose 5-phosphate <=> D-Ribulose 5-phosphate. D-Ribulose 5-phosphate <=> D-Xylulose 5-phosphate (R01529, EC 5.1.3.1). Catalysed by ribulose-phosphate 3-epimerase: rpe (KI609_20765).
5. D-Ribulose 5-phosphate <=> D-Ribose 5-phosphate. D-Ribose 5-phosphate <=> D-Ribulose 5-phosphate (R01056, EC 5.3.1.6). Catalysed by ribose 5-phosphate isomerase A: rpiA (KI609_12560).

## Reaction sequence 27
1. Pantothenate <=> D-4'-Phosphopantothenate. ATP + Pantothenate <=> ADP + D-4'-Phosphopantothenate (R03018, EC 2.7.1.33). Catalysed by type III pantothenate kinase: KI609_03265.
2. D-4'-Phosphopantothenate <=> (R)-4'-Phosphopantothenoyl-L-cysteine. CTP + D-4'-Phosphopantothenate + L-Cysteine <=> CMP + Diphosphate + (R)-4'-Phosphopantothenoyl-L-cysteine (R04231, EC 6.3.2.5). Catalysed by phosphopantothenoylcysteine decarboxylase / phosphopantothenate---cysteine ligase: coaBC (KI609_07945).
3. (R)-4'-Phosphopantothenoyl-L-cysteine <=> Pantetheine 4'-phosphate. (R)-4'-Phosphopantothenoyl-L-cysteine <=> Pantetheine 4'-phosphate + CO2 (R03269, EC 4.1.1.36). Catalysed by phosphopantothenoylcysteine decarboxylase / phosphopantothenate---cysteine ligase: coaBC.
4. Pantetheine 4'-phosphate <=> Dephospho-CoA. ATP + Pantetheine 4'-phosphate <=> Diphosphate + Dephospho-CoA (R03035, EC 2.7.7.3). Catalysed by pantetheine-phosphate adenylyltransferase: coaD (KI609_05185).
5. Dephospho-CoA <=> CoA. ATP + Dephospho-CoA <=> ADP + CoA (R00130, EC 2.7.1.24). Catalysed by dephospho-CoA kinase: coaE (KI609_18320).

## Reaction sequence 28
1. Nitrate <=> Nitrite. Nitrite + Acceptor + H2O <=> Nitrate + Reduced acceptor (R00798, EC 1.7.99.-). Catalysed by nitrate reductase / nitrite oxidoreductase, alpha subunit: KI609_02300; nitrate reductase / nitrite oxidoreductase, beta subunit: narH (KI609_02305); assimilatory nitrate reductase catalytic subunit: KI609_16335; nitrate reductase gamma subunit: narI (KI609_02315).
2. Nitrite <=> Nitric oxide. Nitric oxide + H2O + Ferricytochrome c <=> Nitrite + Ferrocytochrome c + H+ (R00783, EC 1.7.2.1). Catalysed by nitrite reductase (NO-forming) / hydroxylamine reductase: KI609_13865. Alternatively: Nitric oxide + H2O + Oxidized azurin <=> Nitrite + Reduced azurin + H+ (R00785, EC 1.7.2.1). Catalysed by nitrite reductase (NO-forming) / hydroxylamine reductase: KI609_13865.
3. Nitric oxide <=> Nitrous oxide. 2 Nitric oxide + 2 Ferrocytochrome c + 2 H+ <=> Nitrous oxide + 2 Ferricytochrome c + H2O (R00294, EC 1.7.2.5). Catalysed by nitric oxide reductase subunit C: KI609_13920; nitric oxide reductase subunit B: KI609_00780, KI609_13925.
4. Nitrous oxide <=> Nitrogen. Nitrogen + 2 Ferricytochrome c + H2O <=> Nitrous oxide + 2 Ferrocytochrome c + 2 H+ (R02804, EC 1.7.2.4). Catalysed by nitrous-oxide reductase: KI609_17490.

## Reaction sequence 29
1. D-Galactonate <=> 2-Dehydro-3-deoxy-D-galactonate. D-Galactonate <=> 2-Dehydro-3-deoxy-D-galactonate + H2O (R03033, EC 4.2.1.6). Catalysed by galactonate dehydratase: dgoD (KI609_13615).
2. 2-Dehydro-3-deoxy-D-galactonate <=> 2-Dehydro-3-deoxy-6-phospho-D-galactonate. ATP + 2-Dehydro-3-deoxy-D-galactonate <=> ADP + 2-Dehydro-3-deoxy-6-phospho-D-galactonate (R03387, EC 2.7.1.58). Catalysed by 2-dehydro-3-deoxygalactonokinase: KI609_13605.
3. 2-Dehydro-3-deoxy-6-phospho-D-galactonate <=> D-Glyceraldehyde 3-phosphate. 2-Dehydro-3-deoxy-6-phospho-D-galactonate <=> Pyruvate + D-Glyceraldehyde 3-phosphate (R01064, EC 4.1.2.21). Catalysed by 2-dehydro-3-deoxyphosphogalactonate aldolase: KI609_13610.
4. D-Glyceraldehyde 3-phosphate <=> 3-Phospho-D-glyceroyl phosphate. Reaction R01061 (gap), as in step 6 of reaction sequence 8.
5. 3-Phospho-D-glyceroyl phosphate <=> 3-Phospho-D-glycerate. Reaction R01512 (KI609_22270), as in step 7 of reaction sequence 8.

## Reaction sequence 30
1. GTP <=> (8S)-3',8-Cyclo-7,8-dihydroguanosine 5'-triphosphate. GTP + S-Adenosyl-L-methionine + Reduced acceptor <=> (8S)-3',8-Cyclo-7,8-dihydroguanosine 5'-triphosphate + 5'-Deoxyadenosine + L-Methionine + Acceptor (R09394, EC 4.1.99.22). Catalysed by GTP 3',8-cyclase: moaA (KI609_14300).
2. (8S)-3',8-Cyclo-7,8-dihydroguanosine 5'-triphosphate <=> Precursor Z. (8S)-3',8-Cyclo-7,8-dihydroguanosine 5'-triphosphate + H2O <=> Precursor Z + Diphosphate (R11372, EC 4.6.1.17). Catalysed by cyclic pyranopterin monophosphate synthase: moaC (KI609_21955).
3. Precursor Z <=> Molybdopterin. Precursor Z + 2 Thiocarboxy-[sulfur-carrier protein] <=> Molybdopterin + 2 Sulfur-carrier protein (R09395, EC 2.8.1.12). Catalysed by molybdopterin synthase catalytic subunit: KI609_07505.
4. Molybdopterin <=> Adenylated molybdopterin. ATP + Molybdopterin <=> Diphosphate + Adenylated molybdopterin (R09726, EC 2.7.7.75). Catalysed by molybdopterin adenylyltransferase: mog (KI609_16455).
5. Adenylated molybdopterin <=> Molybdoenzyme molybdenum cofactor. Adenylated molybdopterin + Molybdate <=> Molybdoenzyme molybdenum cofactor + AMP + H2O (R09735, EC 2.10.1.1). Catalysed by molybdopterin molybdotransferase: KI609_07475, KI609_14315.

## Reaction sequence 31
1. IMP <=> N6-(1,2-Dicarboxyethyl)-AMP. GTP + IMP + L-Aspartate <=> GDP + Orthophosphate + N6-(1,2-Dicarboxyethyl)-AMP (R01135, EC 6.3.4.4). Catalysed by adenylosuccinate synthase: KI609_08490.
2. N6-(1,2-Dicarboxyethyl)-AMP <=> AMP. N6-(1,2-Dicarboxyethyl)-AMP <=> Fumarate + AMP (R01083, EC 4.3.2.2). Catalysed by adenylosuccinate lyase: purB.
3. AMP <=> ADP. ATP + AMP <=> 2 ADP (R00127, EC 2.7.4.3). Catalysed by adenylate kinase: adk (KI609_12110).
4. ADP <=> ATP. ATP + NDP <=> ADP + Nucleoside triphosphate (R00331, EC 2.7.4.6). Catalysed by nucleoside-diphosphate kinase: ndk.

## Reaction sequence 32
1. D-Ribulose 5-phosphate <=> D-Arabinose 5-phosphate. D-Arabinose 5-phosphate <=> D-Ribulose 5-phosphate (R01530, EC 5.3.1.13). Catalysed by arabinose-5-phosphate isomerase: KI609_22750.
2. D-Arabinose 5-phosphate <=> 3-Deoxy-D-manno-octulosonate 8-phosphate. 3-Deoxy-D-manno-octulosonate 8-phosphate + Orthophosphate <=> Phosphoenolpyruvate + D-Arabinose 5-phosphate + H2O (R03254, EC 2.5.1.55). Catalysed by 2-dehydro-3-deoxyphosphooctonate aldolase (KDO 8-P synthase): kdsA (KI609_07935).
3. 3-Deoxy-D-manno-octulosonate 8-phosphate <=> 3-Deoxy-D-manno-octulosonate. 3-Deoxy-D-manno-octulosonate 8-phosphate + H2O <=> 3-Deoxy-D-manno-octulosonate + Orthophosphate (R03350, EC 3.1.3.45). Catalysed by 3-deoxy-D-manno-octulosonate 8-phosphate phosphatase (KDO 8-P phosphatase): KI609_22745.
4. 3-Deoxy-D-manno-octulosonate <=> CMP-3-deoxy-D-manno-octulosonate. CTP + 3-Deoxy-D-manno-octulosonate <=> Diphosphate + CMP-3-deoxy-D-manno-octulosonate (R03351, EC 2.7.7.38). Catalysed by 3-deoxy-manno-octulosonate cytidylyltransferase (CMP-KDO synthetase): kdsB (KI609_12105).

## Reaction sequence 33
1. beta-D-Glucose 6-phosphate <=> D-Glucono-1,5-lactone 6-phosphate. beta-D-Glucose 6-phosphate + NADP+ <=> D-Glucono-1,5-lactone 6-phosphate + NADPH + H+ (R02736, EC 1.1.1.363, 1.1.1.49). Catalysed by glucose-6-phosphate 1-dehydrogenase: zwf (KI609_04160).
2. D-Glucono-1,5-lactone 6-phosphate <=> 6-Phospho-D-gluconate. D-Glucono-1,5-lactone 6-phosphate + H2O <=> 6-Phospho-D-gluconate (R02035, EC 3.1.1.31). Catalysed by 6-phosphogluconolactonase: KI609_04720, KI609_11510.
3. 6-Phospho-D-gluconate <=> 2-Dehydro-3-deoxy-6-phospho-D-gluconate. 6-Phospho-D-gluconate <=> 2-Dehydro-3-deoxy-6-phospho-D-gluconate + H2O (R02036, EC 4.2.1.12). Catalysed by phosphogluconate dehydratase: edd (KI609_04180).
4. 2-Dehydro-3-deoxy-6-phospho-D-gluconate <=> D-Glyceraldehyde 3-phosphate + Pyruvate (R05605, EC 4.1.2.14). Catalysed by 2-dehydro-3-deoxyphosphogluconate aldolase / (4S)-4-hydroxy-2-oxoglutarate aldolase: eda (KI609_04185).

## Reaction sequence 34
1. Glycine + Lipoylprotein <=> [Protein]-S8-aminomethyldihydrolipoyllysine + CO2 (R03425, EC 1.4.4.2). Catalysed by glycine cleavage system P protein (glycine dehydrogenase): gcvP (KI609_13225); glycine cleavage system P protein (glycine dehydrogenase) subunit 1: gcvPA (KI609_07240); glycine cleavage system P protein (glycine dehydrogenase) subunit 2: gcvPB (KI609_07245).
2. [Protein]-S8-aminomethyldihydrolipoyllysine + Tetrahydrofolate <=> Dihydrolipoylprotein + 5,10-Methylenetetrahydrofolate + Ammonia (R04125, EC 2.1.2.10). Catalysed by glycine cleavage system T protein (aminomethyltransferase): gcvT (KI609_13215).
3. Dihydrolipoylprotein <=> Lipoylprotein. Dihydrolipoylprotein + NAD+ <=> Lipoylprotein + NADH + H+ (R03815, EC 1.8.1.4). Catalysed by dihydrolipoyl dehydrogenase: lpdA, KI609_12700.
4. From the substrate of step 2: Glycine + Tetrahydrofolate <=> Ammonia + 5,10-Methylenetetrahydrofolate. Glycine + Tetrahydrofolate + NAD+ <=> 5,10-Methylenetetrahydrofolate + Ammonia + CO2 + NADH + H+ (R01221, EC 1.4.1.27). Catalysed by glycine cleavage system P protein (glycine dehydrogenase): gcvP; glycine cleavage system P protein (glycine dehydrogenase) subunit 1: gcvPA; glycine cleavage system P protein (glycine dehydrogenase) subunit 2: gcvPB; dihydrolipoyl dehydrogenase: lpdA, KI609_12700; glycine cleavage system T protein (aminomethyltransferase): gcvT; glycine cleavage system H protein: KI609_00250, gcvH (KI609_13220).

## Reaction sequence 35
1. Catechol <=> cis,cis-Muconate. Catechol + Oxygen <=> cis,cis-Muconate (R00817, EC 1.13.11.1). Catalysed by catechol 1,2-dioxygenase: KI609_14820.
2. cis,cis-Muconate <=> (S)-5-Oxo-2,5-dihydrofuran-2-acetate (R06989, EC 5.5.1.1). Catalysed by muconate cycloisomerase: KI609_14805.
3. (S)-5-Oxo-2,5-dihydrofuran-2-acetate <=> 2-Oxo-2,3-dihydrofuran-5-acetate (R06990, EC 5.3.3.4). Catalysed by muconolactone D-isomerase: catC (KI609_04985), catC (KI609_14810).
4. 2-Oxo-2,3-dihydrofuran-5-acetate <=> 3-Oxoadipate. 2-Oxo-2,3-dihydrofuran-5-acetate + H2O <=> 3-Oxoadipate (R02991, EC 3.1.1.24). Catalysed by 3-oxoadipate enol-lactonase: pcaD (KI609_04960).

## Reaction sequence 36
1. 3-Methyl-2-oxobutanoic acid + Acetyl-CoA <=> alpha-Isopropylmalate. alpha-Isopropylmalate + CoA <=> Acetyl-CoA + 3-Methyl-2-oxobutanoic acid + H2O (R01213, EC 2.3.3.13). Catalysed by 2-isopropylmalate synthase: leuA (KI609_00300), KI609_14080.
2. alpha-Isopropylmalate => (2R,3S)-3-Isopropylmalate. alpha-Isopropylmalate <=> 2-Isopropylmaleate + H2O (R03968, EC 4.2.1.33). Catalysed by 3-isopropylmalate/(R)-2-methylmalate dehydratase large subunit: leuC (KI609_07380); 3-isopropylmalate/(R)-2-methylmalate dehydratase small subunit: leuD (KI609_07370). Then: (2R,3S)-3-Isopropylmalate <=> 2-Isopropylmaleate + H2O (R04001, EC 4.2.1.33). Catalysed by 3-isopropylmalate/(R)-2-methylmalate dehydratase large subunit: leuC; 3-isopropylmalate/(R)-2-methylmalate dehydratase small subunit: leuD.
3. (2R,3S)-3-Isopropylmalate <=> 4-Methyl-2-oxopentanoate. (2R,3S)-3-Isopropylmalate + NAD+ <=> (2S)-2-Isopropyl-3-oxosuccinate + NADH + H+ (R04426, EC 1.1.1.85). Catalysed by 3-isopropylmalate dehydrogenase: leuB (KI609_07365). Then: 4-Methyl-2-oxopentanoate + CO2 <=> (2S)-2-Isopropyl-3-oxosuccinate (R01652). Non-enzymatic.

## Reaction sequence 37 (genes listed for only part of it)
1. Acetyl-CoA <=> Malonyl-CoA. ATP + Acetyl-CoA + HCO3- <=> ADP + Orthophosphate + Malonyl-CoA (R00742, EC 6.4.1.2). Catalysed by acetyl-CoA carboxylase, biotin carboxylase subunit: accC (KI609_04350); acetyl-CoA carboxylase carboxyl transferase subunit alpha: KI609_15495; acetyl-CoA carboxylase carboxyl transferase subunit beta: accD (KI609_07330); acetyl-CoA carboxylase biotin carboxyl carrier protein: KI609_04345.
2. Malonyl-CoA <=> Malonyl-[acyl-carrier protein]. Malonyl-CoA + Acyl-carrier protein <=> CoA + Malonyl-[acyl-carrier protein] (R01626, EC 2.3.1.39). Catalysed by [acyl-carrier-protein] S-malonyltransferase: fabD (KI609_06985).
3. From the substrate of step 1: Acetyl-CoA <=> Acetyl-[acyl-carrier protein]. Reaction R01624. No gene is listed for this step.
4. Acetyl-[acyl-carrier protein] + Malonyl-[acyl-carrier protein] <=> Acetoacetyl-[acp]. Reaction R04355 (fabB, fabF), as in step 1 of reaction sequence 1.
  Alternative to steps 3-4: Acetyl-CoA + Malonyl-[acyl-carrier protein] <=> Acetoacetyl-[acp]. Acetyl-CoA + Malonyl-[acyl-carrier protein] <=> Acetoacetyl-[acp] + CoA + CO2 (R10707, EC 2.3.1.180). Catalysed by 3-oxoacyl-[acyl-carrier-protein] synthase III: KI609_06980.

## Reaction sequence 38
1. D-Glucose 1-phosphate <=> dTDP-glucose. dTTP + D-Glucose 1-phosphate <=> Diphosphate + dTDP-glucose (R02328, EC 2.7.7.24). Catalysed by glucose-1-phosphate thymidylyltransferase: rfbA (KI609_03300).
2. dTDP-glucose <=> dTDP-4-oxo-6-deoxy-D-glucose. dTDP-glucose <=> dTDP-4-oxo-6-deoxy-D-glucose + H2O (R06513, EC 4.2.1.46). Catalysed by dTDP-glucose 4,6-dehydratase: rfbB (KI609_03290).
3. dTDP-4-oxo-6-deoxy-D-glucose <=> dTDP-4-dehydro-beta-L-rhamnose (R06514, EC 5.1.3.13). Catalysed by dTDP-4-dehydrorhamnose 3,5-epimerase: rfbC (KI609_03305).
4. dTDP-4-dehydro-beta-L-rhamnose <=> dTDP-L-rhamnose. dTDP-L-rhamnose + NADP+ <=> dTDP-4-dehydro-beta-L-rhamnose + NADPH + H+ (R02777, EC 1.1.1.133). Catalysed by dTDP-4-dehydrorhamnose reductase: rfbD (KI609_03295).

## Reaction sequence 39
1. Octanoyl-[acp] <=> [Lipoyl-carrier protein E2]-N6-octanoyl-L-lysine. Octanoyl-[acp] + Lipoyl-carrier protein E2 <=> [Lipoyl-carrier protein E2]-N6-octanoyl-L-lysine + Acyl-carrier protein (R12427, EC 2.3.1.181). Catalysed by lipoyl(octanoyl) transferase: lipB (KI609_01865).
2. [Lipoyl-carrier protein E2]-N6-octanoyl-L-lysine <=> Enzyme N6-(dihydrolipoyl)lysine. [Lipoyl-carrier protein E2]-N6-octanoyl-L-lysine + [Fe-S] cluster scaffold protein carrying a [4Fe-4S]2+ cluster + 2 S-Adenosyl-L-methionine + 2 Reduced [2Fe-2S] ferredoxin + 8 H+ <=> Enzyme N6-(dihydrolipoyl)lysine + [Fe-S] cluster scaffold protein + 2 Hydrogen sulfide + 4 Fe2+ + 2 L-Methionine + 2 5'-Deoxyadenosine + 2 Oxidized [2Fe-2S] ferredoxin (R12423, EC 2.8.1.8). Catalysed by lipoyl synthase: lipA (KI609_01860).
3. From the substrate of step 1: Octanoyl-[acp] <=> [Glycine cleavage system H]-N6-octanoyl-L-lysine. Octanoyl-[acp] + Glycine cleavage system H <=> [Glycine cleavage system H]-N6-octanoyl-L-lysine + Acyl-carrier protein (R12428, EC 2.3.1.181). Catalysed by lipoyl(octanoyl) transferase: lipB.
4. [Glycine cleavage system H]-N6-octanoyl-L-lysine <=> Dihydrolipoylprotein. [Glycine cleavage system H]-N6-octanoyl-L-lysine + [Fe-S] cluster scaffold protein carrying a [4Fe-4S]2+ cluster + 2 S-Adenosyl-L-methionine + 2 Reduced [2Fe-2S] ferredoxin + 8 H+ <=> Dihydrolipoylprotein + [Fe-S] cluster scaffold protein + 2 Hydrogen sulfide + 4 Fe2+ + 2 L-Methionine + 2 5'-Deoxyadenosine + 2 Oxidized [2Fe-2S] ferredoxin (R12424, EC 2.8.1.8). Catalysed by lipoyl synthase: lipA.

## Reaction sequence 40
1. GMP <=> Guanosine. GMP + H2O <=> Guanosine + Orthophosphate (R01227, EC 3.1.3.5). Catalysed by 5'-nucleotidase: KI609_18780; 5'/3'-nucleotidase: surE.
2. Guanosine <=> Guanine. Guanosine + Orthophosphate <=> Guanine + alpha-D-Ribose 1-phosphate (R02147, EC 2.4.2.1). Catalysed by purine-nucleoside/S-methyl-5'-thioadenosine phosphorylase / adenosine deaminase: KI609_11665; purine/pyrimidine-nucleoside phosphorylase: KI609_10360.
3. Guanine <=> Xanthine. Guanine + H2O <=> Xanthine + Ammonia (R01676, EC 3.5.4.3). Catalysed by guanine deaminase: guaD (KI609_17550).
4. Xanthine <=> Urate. Reaction R02103 (xdhA, xdhB), as in step 7 of reaction sequence 22.

## Reaction sequence 41
1. 1,6-Anhydro-N-acetyl-beta-muramate <=> N-Acetylmuramic acid 6-phosphate. ATP + 1,6-Anhydro-N-acetyl-beta-muramate + H2O <=> ADP + N-Acetylmuramic acid 6-phosphate (R12755, EC 2.7.1.170). Catalysed by anhydro-N-acetylmuramic acid kinase: KI609_19500.
2. N-Acetylmuramic acid 6-phosphate <=> N-Acetylmuramate. N-Acetylmuramic acid 6-phosphate + H2O <=> N-Acetylmuramate + Orthophosphate (R11785, EC 3.1.3.105). Catalysed by N-acetyl-D-muramate 6-phosphate phosphatase: KI609_10675.
3. N-Acetylmuramate <=> N-Acetylmuramic acid alpha-1-phosphate. N-Acetylmuramate + ATP <=> N-Acetylmuramic acid alpha-1-phosphate + ADP (R11024, EC 2.7.1.221). Catalysed by N-acetylmuramate 1-kinase: KI609_22560.
4. N-Acetylmuramic acid alpha-1-phosphate <=> UDP-N-acetylmuramate. N-Acetylmuramic acid alpha-1-phosphate + UTP <=> UDP-N-acetylmuramate + Diphosphate (R11025, EC 2.7.7.99). Catalysed by N-acetyl-alpha-D-muramate 1-phosphate uridylyltransferase: KI609_21375.

## Reaction sequence 42
1. 3-Phospho-D-glycerate <=> 3-Phosphonooxypyruvate. 3-Phospho-D-glycerate + NAD+ <=> 3-Phosphonooxypyruvate + NADH + H+ (R01513, EC 1.1.1.95). Catalysed by D-3-phosphoglycerate dehydrogenase / 2-oxoglutarate reductase: KI609_12125, KI609_13145, serA (KI609_18185).
2. 3-Phosphonooxypyruvate <=> O-Phospho-L-serine. O-Phospho-L-serine + 2-Oxoglutarate <=> 3-Phosphonooxypyruvate + L-Glutamate (R04173, EC 2.6.1.52). Catalysed by phosphoserine aminotransferase: serC (KI609_10655).
3. O-Phospho-L-serine <=> L-Serine. O-Phospho-L-serine + H2O <=> L-Serine + Orthophosphate (R00582, EC 3.1.3.3). Catalysed by phosphoserine phosphatase: serB (KI609_14700).

## Reaction sequence 43
1. Chorismate <=> Prephenate (R01715, EC 5.4.99.5). Catalysed by chorismate mutase / prephenate dehydratase: pheA (KI609_10650).
2. Prephenate <=> Phenylpyruvate. Prephenate <=> Phenylpyruvate + H2O + CO2 (R01373, EC 4.2.1.51, 4.2.1.91). Catalysed by cyclohexadienyl dehydratase: KI609_15775; chorismate mutase / prephenate dehydratase: pheA.
3. Phenylpyruvate <=> L-Phenylalanine. L-Phenylalanine + 2-Oxoglutarate <=> Phenylpyruvate + L-Glutamate (R00694, EC 2.6.1.1, 2.6.1.57, 2.6.1.9). Catalysed by aspartate aminotransferase: KI609_06880; histidinol-phosphate aminotransferase: KI609_14855, KI609_18500; aromatic-amino-acid transaminase: KI609_12650.

## Reaction sequence 44
1. Chorismate <=> Prephenate. Reaction R01715 (pheA), as in step 1 of reaction sequence 43.
2. Prephenate <=> 3-(4-Hydroxyphenyl)pyruvate. Prephenate + NAD+ <=> 3-(4-Hydroxyphenyl)pyruvate + CO2 + NADH + H+ (R01728, EC 1.3.1.12). Catalysed by prephenate dehydrogenase: KI609_10645.
3. 3-(4-Hydroxyphenyl)pyruvate <=> L-Tyrosine. L-Tyrosine + 2-Oxoglutarate <=> 3-(4-Hydroxyphenyl)pyruvate + L-Glutamate (R00734, EC 2.6.1.1, 2.6.1.57, 2.6.1.9). Catalysed by aspartate aminotransferase: KI609_06880; histidinol-phosphate aminotransferase: KI609_14855, KI609_18500; aromatic-amino-acid transaminase: KI609_12650.

## Reaction sequence 45
1. L-Glutamate <=> L-Glutamyl 5-phosphate. ATP + L-Glutamate <=> ADP + L-Glutamyl 5-phosphate (R00239, EC 2.7.2.11). Catalysed by glutamate 5-kinase: KI609_18275.
2. L-Glutamyl 5-phosphate <=> L-Glutamate 5-semialdehyde. L-Glutamate 5-semialdehyde + Orthophosphate + NADP+ <=> L-Glutamyl 5-phosphate + NADPH + H+ (R03313, EC 1.2.1.41). Catalysed by glutamate-5-semialdehyde dehydrogenase: KI609_21105.
3. L-Glutamate 5-semialdehyde <=> (S)-1-Pyrroline-5-carboxylate. L-Glutamate 5-semialdehyde <=> (S)-1-Pyrroline-5-carboxylate + H2O (R03314). Non-enzymatic.
4. (S)-1-Pyrroline-5-carboxylate <=> L-Proline. L-Proline + NADP+ <=> (S)-1-Pyrroline-5-carboxylate + NADPH + H+ (R01251, EC 1.5.1.2). Catalysed by pyrroline-5-carboxylate reductase: KI609_20590.

## Reaction sequence 46
1. Nitrate <=> Nitrite. Reaction R00798 (KI609_02300, narH, KI609_16335, narI), as in step 1 of reaction sequence 28.
2. Nitrite <=> Ammonia. Ammonia + 3 NAD+ + 2 H2O <=> Nitrite + 3 NADH + 3 H+ (R00787, EC 1.7.1.15, 1.7.1.4). Catalysed by nitrite reductase (NADH) large subunit: nirB (KI609_13985); nitrite reductase (NADH) small subunit: nirD (KI609_13980); nitrite reductase [NAD(P)H] small subunit: nirD (KI609_16330); nitrite reductase [NAD(P)H] large subunit: nirB (KI609_16320). Alternatively: Ammonia + 3 NADP+ + 2 H2O <=> Nitrite + 3 NADPH + 3 H+ (R00789, EC 1.7.1.4). Catalysed by nitrite reductase [NAD(P)H] small subunit: nirD; nitrite reductase [NAD(P)H] large subunit: nirB.

## Reaction sequence 47
1. Phosphatidate <=> CDP-diacylglycerol. CTP + Phosphatidate <=> Diphosphate + CDP-diacylglycerol (R01799, EC 2.7.7.41). Catalysed by phosphatidate cytidylyltransferase: KI609_08780, KI609_18830.
2. CDP-diacylglycerol <=> Phosphatidylserine. CDP-diacylglycerol + L-Serine <=> CMP + Phosphatidylserine (R01800, EC 2.7.8.8). Catalysed by CDP-diacylglycerol---serine O-phosphatidyltransferase: pssA (KI609_00650), pssA (KI609_14085).
3. Phosphatidylserine <=> Phosphatidylethanolamine. Phosphatidylserine <=> Phosphatidylethanolamine + CO2 (R02055, EC 4.1.1.65). Catalysed by phosphatidylserine decarboxylase: psd (KI609_10920).

## Reaction sequence 48
1. Carbamoyl phosphate + L-Ornithine <=> L-Citrulline. Carbamoyl phosphate + L-Ornithine <=> Orthophosphate + L-Citrulline (R01398, EC 2.1.3.3). Catalysed by ornithine carbamoyltransferase: argF (KI609_09090), argF (KI609_17395).
2. L-Citrulline + L-Aspartate <=> N-(L-Arginino)succinate. ATP + L-Citrulline + L-Aspartate <=> AMP + Diphosphate + N-(L-Arginino)succinate (R01954, EC 6.3.4.5). Catalysed by argininosuccinate synthase: argG (KI609_10355).
3. N-(L-Arginino)succinate <=> L-Arginine + Fumarate. N-(L-Arginino)succinate <=> Fumarate + L-Arginine (R01086, EC 4.3.2.1). Catalysed by argininosuccinate lyase: argH (KI609_06700).

## Reaction sequence 49
1. D-Fructose 6-phosphate <=> D-Mannose 6-phosphate. D-Mannose 6-phosphate <=> D-Fructose 6-phosphate (R00772, EC 5.3.1.8). Catalysed by mannose-1-phosphate guanylyltransferase / mannose-6-phosphate isomerase: KI609_18970.
2. D-Mannose 6-phosphate <=> D-Mannose 1-phosphate (R01818, EC 5.4.2.8). Catalysed by phosphomannomutase: KI609_12375.
3. D-Mannose 1-phosphate <=> GDP-mannose. GTP + D-Mannose 1-phosphate <=> Diphosphate + GDP-mannose (R00885, EC 2.7.7.13). Catalysed by mannose-1-phosphate guanylyltransferase / mannose-6-phosphate isomerase: KI609_18970.

## Reaction sequence 50
1. L-Serine <=> O-Acetyl-L-serine. L-Serine + Acetyl-CoA <=> O-Acetyl-L-serine + CoA (R00586, EC 2.3.1.30). Catalysed by serine O-acetyltransferase: cysE (KI609_16465).
2. O-Acetyl-L-serine + Hydrogen sulfide <=> L-Cysteine. O-Acetyl-L-serine + Hydrogen sulfide <=> L-Cysteine + Acetate (R00897, EC 2.5.1.47). Catalysed by cysteine synthase: cysK (KI609_03735).

## Reaction sequence 51
1. L-Glutamate <=> gamma-L-Glutamyl-L-cysteine. ATP + L-Glutamate + L-Cysteine <=> ADP + Orthophosphate + gamma-L-Glutamyl-L-cysteine (R00894, EC 6.3.2.2). Catalysed by glutamate---cysteine ligase: gshA (KI609_15905), gshA (KI609_21090); glutamate---cysteine ligase / carboxylate-amine ligase: KI609_20785.
2. gamma-L-Glutamyl-L-cysteine <=> Glutathione. ATP + gamma-L-Glutamyl-L-cysteine + Glycine <=> ADP + Orthophosphate + Glutathione (R00497, EC 6.3.2.3). Catalysed by glutathione synthase: gshB (KI609_21075).

## Reaction sequence 52
1. Acetyl-CoA <=> Acetyl phosphate. Acetyl-CoA + Orthophosphate <=> CoA + Acetyl phosphate (R00230, EC 2.3.1.8). Catalysed by phosphate acetyltransferase: KI609_20835.
2. Acetyl phosphate <=> Acetate. ATP + Acetate <=> ADP + Acetyl phosphate (R00315, EC 2.7.2.1). Catalysed by acetate kinase: KI609_20840.

## Reaction sequence 53
1. L-Proline <=> (S)-1-Pyrroline-5-carboxylate. L-Proline + Quinone <=> (S)-1-Pyrroline-5-carboxylate + Hydroquinone (R01253, EC 1.5.5.2). Catalysed by RHH-type transcriptional regulator, proline utilization regulon repressor / proline dehydrogenase / delta 1-pyrroline-5-carboxylate dehydrogenase: putA (KI609_10070).
2. (S)-1-Pyrroline-5-carboxylate <=> L-Glutamate 5-semialdehyde. L-Glutamate 5-semialdehyde <=> (S)-1-Pyrroline-5-carboxylate + H2O (R03314). Non-enzymatic.
3. L-Glutamate 5-semialdehyde <=> L-Glutamate. L-Glutamate 5-semialdehyde + NADP+ + H2O <=> L-Glutamate + NADPH + H+ (R13148, EC 1.2.1.88). Catalysed by RHH-type transcriptional regulator, proline utilization regulon repressor / proline dehydrogenase / delta 1-pyrroline-5-carboxylate dehydrogenase: putA.

## Reaction sequence 54 (genes listed for only part of it)
1. beta-D-Glucose 6-phosphate <=> D-Glucono-1,5-lactone 6-phosphate. Reaction R02736 (zwf), as in step 1 of reaction sequence 33. Alternatively: beta-D-Glucose 6-phosphate + NAD+ <=> D-Glucono-1,5-lactone 6-phosphate + NADH + H+ (R10907, EC 1.1.1.363). Catalysed by glucose-6-phosphate 1-dehydrogenase: zwf.
2. D-Glucono-1,5-lactone 6-phosphate <=> 6-Phospho-D-gluconate. Reaction R02035 (KI609_04720, KI609_11510), as in step 2 of reaction sequence 33.
3. 6-Phospho-D-gluconate <=> D-Ribulose 5-phosphate. Reaction R01528 or R10221. No gene is listed for this step.
4. D-Ribulose 5-phosphate <=> D-Xylulose 5-phosphate. Reaction R01529 (rpe), as in step 4 of reaction sequence 26.
5. From the product of step 3: D-Ribulose 5-phosphate <=> D-Ribose 5-phosphate. Reaction R01056 (rpiA), as in step 5 of reaction sequence 26.
6. D-Ribose 5-phosphate + D-Xylulose 5-phosphate <=> Sedoheptulose 7-phosphate + D-Glyceraldehyde 3-phosphate. Reaction R01641 (tkt), as in step 3 of reaction sequence 26.
7. Sedoheptulose 7-phosphate + D-Glyceraldehyde 3-phosphate <=> D-Erythrose 4-phosphate + D-Fructose 6-phosphate. Reaction R08575 (tal), as in step 2 of reaction sequence 26.
8. D-Erythrose 4-phosphate + D-Xylulose 5-phosphate <=> D-Fructose 6-phosphate + D-Glyceraldehyde 3-phosphate. Reaction R01067 (tkt), as in step 1 of reaction sequence 26.
9. D-Fructose 6-phosphate <=> alpha-D-Glucose 6-phosphate. Reaction R13199 (pgi), as in step 2 of reaction sequence 8.
10. alpha-D-Glucose 6-phosphate <=> beta-D-Glucose 6-phosphate (R02739, EC 5.3.1.9). Catalysed by glucose-6-phosphate isomerase: pgi.

## Reaction sequence 55 (genes listed for only part of it)
1. L-Glutamate <=> L-Glutamyl-tRNA(Glu). tRNA(Glu) + L-Glutamate + ATP <=> L-Glutamyl-tRNA(Glu) + Diphosphate + AMP (R05578, EC 6.1.1.17). Catalysed by glutamyl-tRNA synthetase: KI609_10395.
2. L-Glutamyl-tRNA(Glu) <=> (S)-4-Amino-5-oxopentanoate. L-Glutamyl-tRNA(Glu) + NADPH + H+ <=> (S)-4-Amino-5-oxopentanoate + tRNA(Glu) + NADP+ (R04109, EC 1.2.1.70). Catalysed by glutamyl-tRNA reductase: hemA (KI609_18230).
3. (S)-4-Amino-5-oxopentanoate <=> 5-Aminolevulinate. 5-Aminolevulinate <=> (S)-4-Amino-5-oxopentanoate (R02272, EC 5.4.3.8). Catalysed by glutamate-1-semialdehyde 2,1-aminomutase: hemL (KI609_04560).
4. 5-Aminolevulinate <=> Porphobilinogen. 2 5-Aminolevulinate <=> Porphobilinogen + 2 H2O (R00036, EC 4.2.1.24). Catalysed by porphobilinogen synthase: hemB (KI609_01690).
5. Porphobilinogen <=> Hydroxymethylbilane. 4 Porphobilinogen + H2O <=> Hydroxymethylbilane + 4 Ammonia (R00084, EC 2.5.1.61). Catalysed by hydroxymethylbilane synthase: hemC (KI609_17030).
6. Hydroxymethylbilane <=> Uroporphyrinogen III. Reaction R03165. No gene is listed for this step.
7. Uroporphyrinogen III <=> Coproporphyrinogen III. Uroporphyrinogen III <=> Coproporphyrinogen III + 4 CO2 (R03197, EC 4.1.1.37). Catalysed by uroporphyrinogen decarboxylase: hemE (KI609_20215).
8. Coproporphyrinogen III <=> Protoporphyrinogen IX. Coproporphyrinogen III + Oxygen <=> Protoporphyrinogen IX + 2 CO2 + 2 H2O (R03220, EC 1.3.3.3). Catalysed by coproporphyrinogen III oxidase: hemF (KI609_11475). Alternatively: Coproporphyrinogen III + 2 S-Adenosyl-L-methionine <=> Protoporphyrinogen IX + 2 CO2 + 2 L-Methionine + 2 5'-Deoxyadenosine (R06895, EC 1.3.98.3). Catalysed by oxygen-independent coproporphyrinogen III oxidase: hemN (KI609_14950).
9. Protoporphyrinogen IX <=> Protoporphyrin. Protoporphyrinogen IX + 3 Acceptor <=> Protoporphyrin + 3 Reduced acceptor (R12605, EC 1.3.99.-). Catalysed by protoporphyrinogen IX oxidase: KI609_01695.
10. Protoporphyrin <=> Heme. Protoporphyrin + Fe2+ <=> Heme + 2 H+ (R00310, EC 4.98.1.1). Catalysed by protoporphyrin/coproporphyrin ferrochelatase: hemH (KI609_15365).

## Reaction sequence 56
1. UDP-N-acetyl-alpha-D-glucosamine <=> UDP-3-O-(3-hydroxytetradecanoyl)-N-acetylglucosamine. (3R)-3-Hydroxytetradecanoyl-[acyl-carrier protein] + UDP-N-acetyl-alpha-D-glucosamine <=> Acyl-carrier protein + UDP-3-O-(3-hydroxytetradecanoyl)-N-acetylglucosamine (R04567, EC 2.3.1.129). Catalysed by UDP-N-acetylglucosamine acyltransferase: lpxA (KI609_08815).
2. UDP-3-O-(3-hydroxytetradecanoyl)-N-acetylglucosamine <=> UDP-3-O-(3-hydroxytetradecanoyl)-D-glucosamine. UDP-3-O-(3-hydroxytetradecanoyl)-N-acetylglucosamine + H2O <=> UDP-3-O-(3-hydroxytetradecanoyl)-D-glucosamine + Acetate (R04587, EC 3.5.1.108). Catalysed by UDP-3-O-[3-hydroxymyristoyl] N-acetylglucosamine deacetylase: KI609_03945.

This pathway is Metabolic pathways - Acidovorax radicis.
KEGG pathway arad01100
